SR_RA_Cellulose (itsamit/BovineGut): genome-scale metabolic model of an organism or community that the file does not name
File SR_RA_Cellulose.sbml in the GitHub repository itsamit/BovineGut.

The model has 2470 reactions, 2569 metabolites and 1175 genes. Metabolites by compartment: c0ra 1206, c0sr 1149, extracellular space 209, cytosol 5.
The model file names no subsystems; reactions are grouped by the subsystem or pathway that their identifiers have in BiGG, VMH, KEGG or MetaCyc, so a group may be only a fragment of its pathway.

Subsystems (reactions, genes):
- Reactions with no subsystem: 743, 446
- Transport: 177, 111
- Exchange and demand reactions: 111, 0
- Purine metabolism: 98, 70
- Pyrimidine metabolism: 78, 68
- Fatty acid biosynthesis: 77, 15
- Porphyrin and chlorophyll metabolism: 59, 23
- Glycine, serine and threonine metabolism: 43, 45
- Glycolysis / Gluconeogenesis: 39, 42
- Arginine and proline metabolism: 39, 32
- Phenylalanine, tyrosine and tryptophan biosynthesis: 39, 37
- Cysteine and methionine metabolism: 38, 42
- Amino sugar and nucleotide sugar metabolism: 33, 42
- Nicotinate and nicotinamide metabolism: 31, 28
- Pentose and glucuronate interconversions: 28, 31
- Alanine, aspartate and glutamate metabolism: 28, 42
- Histidine metabolism: 27, 30
- Galactose metabolism: 27, 38
- Folate biosynthesis: 24, 17
- Starch and sucrose metabolism: 24, 25
- Terpenoid backbone biosynthesis: 24, 19
- Valine, leucine and isoleucine biosynthesis: 23, 10
- Pantothenate and CoA biosynthesis: 22, 16
- Pentose phosphate pathway: 21, 28
- Thiamine metabolism: 19, 12
- Lipopolysaccharide biosynthesis: 19, 15
- One carbon pool by folate: 19, 13
- Ubiquinone and other terpenoid-quinone biosynthesis: 19, 11
- Riboflavin metabolism: 18, 11
- Lysine biosynthesis: 18, 9
- Fatty acid elongation: 17, 3
- Vitamin B6 metabolism: 16, 12
- Glyoxylate and dicarboxylate metabolism: 16, 20
- Propanoate metabolism: 14, 14
- Primary bile acid biosynthesis: 14, 15
- Fructose and mannose metabolism: 14, 15
- Valine, leucine and isoleucine degradation: 14, 7
- Naphthalene degradation: 14, 6
- Pyruvate metabolism: 14, 19
- Peptidoglycan biosynthesis: 13, 10
- Glycerophospholipid metabolism: 13, 14
- beta-Alanine metabolism: 12, 17
- Anthocyanin biosynthesis: 12, 4
- Citrate cycle (TCA cycle): 12, 8
- Glutathione metabolism: 12, 12
- Streptomycin biosynthesis: 10, 15
- Phenylalanine metabolism: 9, 10
- Methane metabolism: 8, 14
- Atrazine degradation: 8, 6
- D-Glutamine and D-glutamate metabolism: 8, 6
- Lysine degradation: 7, 7
- Taurine and hypotaurine metabolism: 7, 10
- Geraniol degradation: 7, 3
- Inositol phosphate metabolism: 7, 8
- Sphingolipid metabolism: 6, 12
- Ascorbate and aldarate metabolism: 6, 8
- Carbon fixation in photosynthetic organisms: 6, 8
- Drug metabolism - cytochrome P450: 6, 4
- Butanoate metabolism: 6, 10
- Limonene and pinene degradation: 5, 3
- Aminobenzoate degradation: 5, 5
- Tyrosine metabolism: 5, 5
- Polycyclic aromatic hydrocarbon degradation: 5, 3
- Nitrogen metabolism: 5, 5
- Fatty Acid Degradation: 5, 7
- Tryptophan metabolism: 5, 3
- Glycerolipid metabolism: 5, 8
- Retinol metabolism: 5, 5
- Drug metabolism - other enzymes: 5, 6
- Phenylpropanoid biosynthesis: 4, 1
- Benzoate degradation: 4, 4
- Arachidonic acid metabolism: 4, 3
- Ether lipid metabolism: 4, 3
- Cyanoamino acid metabolism: 4, 6
- superpathway of chorismate metabolism: 4, 3
- Chloroalkane and chloroalkene degradation: 4, 4
- D-Alanine metabolism: 4, 3
- Glycosphingolipid biosynthesis - ganglio series: 4, 10
- Zeatin biosynthesis: 4, 2
- long-chain fatty acid activation: 4, 5
- Phosphonate and phosphinate metabolism: 3, 3
- aerobic respiration I (cytochrome c): 3, 7
- Xylene degradation: 3, 2
- alpha-Linolenic acid metabolism: 3, 1
- 6-hydroxymethyl-dihydropterin diphosphate biosynthesis II (Methanocaldococcus): 3, 0
- superpathway of purines degradation in plants: 2, 2
- glycerol-3-phosphate to cytochrome bo oxidase electron transfer: 2, 2
- superpathway of (Kdo)2-lipid A biosynthesis: 2, 2
- (aminomethyl)phosphonate degradation: 2, 2
- Selenocompound metabolism: 2, 2
- 2-deoxy-D-glucose 6-phosphate degradation: 2, 2
- poly(ribitol phosphate) wall teichoic acid biosynthesis I (B. subtilis): 2, 1
- Sulfur metabolism: 2, 2
- fructan biosynthesis: 2, 3
- citrate lyase activation: 2, 2
- Clavulanic acid biosynthesis: 2, 3
- rubber biosynthesis: 2, 2
- Lipid A-core biosynthesis (E. coli K-12): 2, 3
- sophoraflavanone G biosynthesis: 2, 2
- superpathway of phospholipid biosynthesis II (plants): 2, 4
- ATP biosynthesis: 2, 10
- Biotin metabolism: 2, 2
- adenosylcobalamin biosynthesis II (aerobic): 2, 1
- lactose degradation II: 2, 8
- ophiobolin F biosynthesis: 2, 3
- Metabolism of xenobiotics by cytochrome P450: 2, 4
- L-lysine biosynthesis V: 2, 2
- Sesquiterpenoid and triterpenoid biosynthesis: 2, 2
- Carbon fixation pathways in prokaryotes: 2, 6
- sedoheptulose bisphosphate bypass: 2, 5
- L-cysteine degradation III: 2, 2
- Monoterpenoid biosynthesis: 2, 2
- 2'-deoxymugineic acid phytosiderophore biosynthesis: 2, 4
- L-leucine degradation I: 2, 0
- superpathway of branched chain amino acid biosynthesis: 2, 0
- Biosynthesis of 12-, 14- and 16-membered macrolides: 2, 1
- Carotenoid biosynthesis: 2, 1
- Ethylbenzene degradation: 1, 1
- glycerol degradation I: 1, 1
- 1,3-propanediol biosynthesis (engineered): 1, 3
- DDT degradation: 1, 1
- galactitol degradation: 1, 2
- glycerol degradation V: 1, 6
- heterolactic fermentation: 1, 1
- Dioxin degradation: 1, 1
- Styrene degradation: 1, 1
- L-isoleucine degradation I: 1, 0
- Biosynthesis of siderophore group nonribosomal peptides: 1, 2
- S-adenosyl-L-methionine cycle I: 1, 1
- pyruvate fermentation to opines: 1, 1
- succinoglycan biosynthesis: 1, 3
- Indole alkaloid biosynthesis: 1, 1
- Polyketide sugar unit biosynthesis: 1, 1
- Penicillin and cephalosporin biosynthesis: 1, 1
- Caprolactam degradation: 1, 1
- Toluene degradation: 1, 1
- Steroid biosynthesis: 1, 0
- superpathway of ergosterol biosynthesis I: 1, 0
- enterobacterial common antigen biosynthesis: 1, 0
- L-methionine biosynthesis II (plants): 1, 0
- iron reduction and absorption: 1, 0

Biomass reaction GramNegativeBiomass auto biomass: 0.0250106 Peptidoglycan polymer (n subunits) + 0.154519 L-Phenylalanine + 0.010648 Phosphatidylglycerol dioctadecanoyl + 0.00309647 FAD + Protein biosynthesis + 0.010648 phosphatidylethanolamine dioctadecanoyl + 0.010648 Diisoheptadecanoylphosphatidylglycerol + 0.285438 L-Lysine + 0.135407 GTP + 0.00309647 CoA + 0.00309647 Ca2+ + 0.0160207 dGTP + 0.00309647 Siroheme + 40.1102 ATP + 0.241799 L-Isoleucine + 0.00309647 NAD + 0.00309647 Pyridoxal phosphate + 0.010648 Isoheptadecanoylcardiolipin (B. subtilis) + 0.010648 Dianteisoheptadecanoylphosphatidylethanolamine + 0.211073 L-Threonine + 0.120677 L-Tyrosine + 0.246697 L-Arginine + 0.00309647 Mn2+ + 0.0908319 UTP + 0.00309647 ACP + 0.427934 L-Alanine + 0.00309647 Mg + 0.352233 L-Valine + 0.00309647 NADP + DNA replication + 0.375389 L-Leucine + 0.0792636 L-Histidine + 0.010648 Anteisoheptadecanoylcardiolipin (B. subtilis) + 0.00309647 Heme + 0.00309647 Cu2+ + 0.0160207 dCTP + 0.00309647 fe3 + RNA transcription + 0.00309647 Putrescine + 0.00309647 K+ + 0.010648 Diisoheptadecanoylphosphatidylethanolamine + 0.00309647 10-Formyltetrahydrofolate + 0.0472019 L-Tryptophan + 0.010648 Stearoylcardiolipin (B. subtilis) + 0.00309647 Co2+ + 0.0250106 core oligosaccharide lipid A + 0.00309647 Sulfate + 0.219088 L-Glutamine + 0.50987 Glycine + 0.0841036 CTP + 0.00309647 Riboflavin + 0.00309647 Zn2+ + 0.0250106 Bactoprenyl diphosphate + 0.0160207 dATP + 0.0160207 TTP + 0.00309647 5-Methyltetrahydrofolate + 0.184355 L-Proline + 0.00309647 GSH + 0.00309647 S-Adenosyl-L-methionine + 0.00309647 Calomide + 0.010648 Dianteisoheptadecanoylphosphatidylglycerol + 0.0761465 L-Cysteine + 0.00309647 Cl- => Biomass + 0.00309647 Dimethylbenzimidazole + 0.00309647 apo-ACP + 39.9969 Phosphate + 0.0250106 Peptidoglycan polymer (n-1 subunits) + 0.00309647 Cobinamide + 40 H+ + 40 ADP

Biomass reaction GramPositiveBiomass auto biomass: 0.00180606 Stearoyllipoteichoic acid (n=24), linked, glucose substituted + DNA replication + 0.00180606 tcam + 0.00858713 phosphatidylethanolamine dioctadecanoyl + 41.2914 ATP + 0.00180606 Anteisoheptadecanoyllipoteichoic acid (n=24), linked, N-acetyl-D-glucosamine + 0.186842 L-Threonine + 0.00180606 Stearoyllipoteichoic acid (n=24), linked, N-acetyl-D-glucosamine + 0.267561 L-Alanine + 0.00180606 glycerol teichoic acid (n=45), linked, glucose substituted + 0.00180606 Isoheptadecanoyllipoteichoic acid (n=24), linked, D-alanine substituted + 0.00180606 glycerol teichoic acid (n=45), linked, D-ala substituted + 0.0282247 UTP + RNA transcription + 0.00180606 Isoheptadecanoyllipoteichoic acid (n=24), linked, N-acetyl-D-glucosamine + 0.00793966 Sulfate + 0.00793966 Mg + 0.00793966 ACP + 0.00180606 glycerol teichoic acid (n=45), linked, unsubstituted + 0.00180606 Anteisoheptadecanoyllipoteichoic acid (n=24), linked, unsubstituted + 0.00793966 10-Formyltetrahydrofolate + 0.34746 L-Leucine + 0.00793966 Cl- + 0.307716 L-Valine + 0.0134367 dCTP + 0.0134367 dGTP + 0.00793966 NAD + 0.00793966 Calomide + 0.0134367 dATP + 0.00793966 NADP + Protein biosynthesis + 0.148326 L-Asparagine + 0.00858713 Diisoheptadecanoylphosphatidylglycerol + 0.00793966 Co2+ + 0.00180606 Isoheptadecanoyllipoteichoic acid (n=24), linked, unsubstituted + 0.00180606 Stearoyllipoteichoic acid (n=24), linked, D-alanine substituted + 0.00858713 Dianteisoheptadecanoylphosphatidylglycerol + 0.00858713 Dianteisoheptadecanoylphosphatidylethanolamine + 0.00180606 Anteisoheptadecanoyllipoteichoic acid (n=24), linked, glucose substituted + 0.00858713 Isoheptadecanoylcardiolipin (B. subtilis) + 0.00858713 Diisoheptadecanoylphosphatidylethanolamine + 0.00793966 GSH + 0.00858713 Stearoylcardiolipin (B. subtilis) + 0.00180606 Stearoyllipoteichoic acid (n=24), linked, unsubstituted + 0.00793966 Cu2+ + 0.00180606 Anteisoheptadecanoyllipoteichoic acid (n=24), linked, D-alanine substituted + 0.00180606 Isoheptadecanoyllipoteichoic acid (n=24), linked, glucose substituted + 0.00180606 Peptidoglycan polymer (n subunits) + 0.00793966 5-Methyltetrahydrofolate + 0.00793966 CoA + 0.00793966 S-Adenosyl-L-methionine + 0.00793966 Mn2+ + 0.00793966 K+ + 0.00793966 fe3 + 0.00793966 Fe2+ + 0.00793966 Heme + 0.00793966 FAD + 0.00180606 Bactoprenyl diphosphate + 0.00793966 Putrescine + 0.00793966 Ca2+ + 0.148326 L-Aspartate + 0.00858713 Anteisoheptadecanoylcardiolipin (B. subtilis) + 0.193398 L-Arginine + 0.261005 L-Glutamine + 0.216753 L-Serine + 0.270429 L-Isoleucine + 0.00793966 Riboflavin + 0.00858713 Phosphatidylglycerol dioctadecanoyl + 0.0134367 TTP + 0.261005 L-Glutamate + 0.00793966 Pyridoxal phosphate + 0.00793966 Siroheme + 0.113498 L-Methionine + 0.409331 Glycine + 0.00793966 Tetrahydrofolate + 0.0424026 GTP + 0.0544956 L-Tryptophan + 0.11104 L-Tyrosine + 0.176189 L-Phenylalanine => Biomass + 45.257 H+ + 0.00793966 Dimethylbenzimidazole + 0.00793966 Cobinamide + 0.00722423 Peptidoglycan polymer (n-1 subunits) + 0.00793966 apo-ACP + 41.2491 Phosphate + 45.354 H2O + 41.257 ADP